Phenylpropanoid biosynthesis in Escherichia coli AD30
Subsystem of AGORA2 Escherichia coli AD30, a genome-scale metabolic model of Escherichia coli AD30, version 2.01. It holds 4 reactions and 2 genes.

1. Coniferyl aldehyde:NADP oxidoreductase
   Coniferaldehyde + H2O + NADP+ <-> Ferulate + 2 H+ + NADPH  (cytosol)
   Genes: ECAD30_RS10495 or WP_001299679.1

2. Coniferyl aldehyde:NAD oxidoreductase
   Coniferaldehyde + H2O + NAD+ <-> Ferulate + 2 H+ + NADH  (cytosol)
   Genes: ECAD30_RS10495 or WP_001299679.1

3. sinapoyl aldehyde:NADP oxidoreductase
   H2O + NADP+ + Sinapaldehyde <-> 2 H+ + NADPH + Sinapate  (cytosol)
   Genes: ECAD30_RS10495 or WP_001299679.1

4. sinapoyl aldehyde:NAD oxidoreductase
   H2O + NAD+ + Sinapaldehyde <-> 2 H+ + NADH + Sinapate  (cytosol)
   Genes: ECAD30_RS10495 or WP_001299679.1

Genes: ECAD30_RS10495, WP_001299679.1